One subsystem of Path2Models BMID000000140548, a genome-scale metabolic model of Staphylococcus pseudintermedius (strain HKU10-03): 7 reactions and 6 genes.
The model assigns no subsystems; reactions are grouped by the KEGG pathway of their KEGG reaction, so a group may be only a fragment of its pathway. Arrows are two-way because the pipeline did not curate directions.

- H(+) + NADH(2-) + (2E)-Octadecenoyl-[acp] <-> Octadecanoyl-[acyl-carrier protein] + NAD(+) in the intracellular. R07765 (EC 1.3.1.93), encoded by SPSINT_0691. KEGG R07765.
- H2O + (2E)-Octadecenoyl-[acp] <-> 3-Hydroxyoctadecanoyl-[acp] in the intracellular. R07764 (EC 4.2.1.134), encoded by SPSINT_1760. KEGG R07764.
- H(+) + 3-Oxostearoyl-[acp] + NADPH <-> 3-Hydroxyoctadecanoyl-[acp] + NADP(+) in the intracellular. R07763 (EC 1.1.1.100), encoded by SPSINT_0940 or SPSINT_1010. KEGG R07763.
- H(+) + 3-oxooctadecanoyl-CoA(4-) + NADPH <-> 3-hydroxyoctadecanoyl-CoA(4-) + NADP(+) in the intracellular. R07759 (EC 1.1.1.-, 1.1.1.211, 1.1.1.330), encoded by SPSINT_0940 or SPSINT_1010. KEGG R07759.
- CO(2) + 3-Oxostearoyl-[acp] + holo-[acyl-carrier protein] <-> carboxyacetyl-[acyl-carrier protein] + palmitoyl-[acyl-carrier protein] in the intracellular. R07762 (EC 2.3.1.179, 2.3.1.199, 2.3.1.41), encoded by SPSINT_0666. KEGG R07762.
- H2O + palmitoyl-CoA <-> H(+) + palmitate + CoA in the intracellular. Palmitoyl-CoA hydrolase (EC 3.1.2.2, 3.1.2.22), encoded by SPSINT_2291. KEGG R01274.
- H2O + stearoyl-CoA(4-) <-> H(+) + CoA + stearate in the intracellular. Stearoyl-CoA hydrolase (EC 3.1.2.2, 3.1.2.20), no gene assigned. KEGG R08174.

Genes: SPSINT_0691, SPSINT_1760, SPSINT_0666, SPSINT_0940, SPSINT_1010, SPSINT_2291

Subsystem: Biosynthesis of unsaturated fatty acids